Lipopolysaccharide biosynthesis in Helicobacter pylori (strain SJM180)
Subsystem of Path2Models BMID000000141166, a genome-scale metabolic model of Helicobacter pylori (strain SJM180). It holds 20 reactions and 29 genes.
The model assigns no subsystems; reactions are grouped by the KEGG pathway of their KEGG reaction, so a group may be only a fragment of its pathway. Arrows are two-way because the pipeline did not curate directions.

1. UDPglucose:lipopolysaccharide glucosyltransferase, EC 2.4.1.-, 2.4.1.58
   UDP + D-glucosyllipopolysaccharide <-> 1-acyl-sn-glycero-3-phosphoserine + UDP-D-glucose(2-)  (intracellular)
   Genes: HPSJM_00865 or HPSJM_07165

2. D-glycero-beta-D-manno-heptose-7-phosphate aldose-ketose-isomerase, EC 5.3.1.28
   sedoheptulose 7-phosphate(2-) <-> D-glycero-beta-D-manno-heptose 7-phosphate  (intracellular)
   Genes: HPSJM_04350

3. ATP:D-glycero-beta-D-manno-heptose 7-phosphate 1-phosphotransferase, EC 2.7.1.167
   H(+) + D-glycero-beta-D-manno-heptose 1,7-bisphosphate + ADP <-> D-glycero-beta-D-manno-heptose 7-phosphate + ATP  (intracellular)
   Genes: HPSJM_04355

4. D-glycero-beta-D-manno-heptose 1,7-bisphosphate 7-phosphohydrolase, EC 3.1.3.82
   D-glycero-beta-D-manno-heptose 1,7-bisphosphate + H2O <-> D-glycero-beta-D-manno-heptose 1-phosphate + phosphate  (intracellular)
   Genes: HPSJM_04365 or MetaCyc_GH29_862_MONOMER

5. ATP:D-glycero-beta-D-manno-heptose 1-phosphate adenylyltransferase, EC 2.7.7.70
   H(+) + D-glycero-beta-D-manno-heptose 1-phosphate + ATP <-> diphosphate(3-) + ADP-D-glycero-D-manno-heptose(2-)  (intracellular)
   Genes: HPSJM_04355 or MetaCyc_GH29_860_MONOMER

6. ADP-D-glycero-D-manno-heptose 6-epimerase, EC 5.1.3.20
   ADP-D-glycero-D-manno-heptose(2-) <-> ADP-L-glycero-beta-D-manno-heptose  (intracellular)
   Genes: HPSJM_04360 or MetaCyc_GH29_861_MONOMER

7. CTP:3-deoxy-D-manno-octulosonate cytidylyltransferase, EC 2.7.7.38
   H(+) + diphosphate(3-) + CMP-3-deoxy-D-manno-octulosonate <-> CTP(3-) + 3-deoxy-D-manno-octulosonate  (intracellular)
   Genes: HPSJM_01275 or MetaCyc_GH29_247_MONOMER

8. 3-Deoxy-D-manno-octulosonate-8-phosphate 8-phosphohydrolase, EC 3.1.3.45
   phosphate + 3-deoxy-D-manno-octulosonate <-> 8-phosphonato-3-deoxy-D-manno-oct-2-ulosonate(3-) + H2O  (intracellular)
   Genes: HPSJM_08115 or MetaCyc_GH29_1603_MONOMER

9. phosphoenolpyruvate:D-arabinose-5-phosphate C-(1-carboxyvinyl)transferase (phosphate-hydrolysing, 2-carboxy-2-oxoethyl-forming), EC 2.5.1.55, 4.1.2.16
   D-arabinose 5-phosphate + H2O + phosphoenolpyruvate <-> 8-phosphonato-3-deoxy-D-manno-oct-2-ulosonate(3-) + phosphate  (intracellular)
   Genes: HPSJM_00015 or MetaCyc_GH29_3_MONOMER

10. R05146, EC 2.3.1.-
   (KDO)2-(lauroyl)-lipid IVA + holo-[acyl-carrier protein] <-> a dodecanoyl-[acp] + (KDO)2-lipid IVA  (intracellular)
   Genes: HPSJM_01515 or MetaCyc_GH29_296_MONOMER

11. CMP-3-deoxy-D-manno-oct-2-ulosonate:(KDO)-lipid IVA 3-deoxy-D-manno-oct-2-ulosonate transferase, EC 2.4.99.13
   H(+) + CMP + (KDO)2-lipid IVA <-> (KDO)-lipid IVA + CMP-3-deoxy-D-manno-octulosonate  (intracellular)
   Genes: HPSJM_04880 or MetaCyc_GH29_964_MONOMER

12. CMP-3-deoxy-D-manno-oct-2-ulosonate:lipid IVA 3-deoxy-D-manno-oct-2-ulosonate transferase, EC 2.4.99.12
   H(+) + (KDO)-lipid IVA + CMP <-> lipid IVA(4-) + CMP-3-deoxy-D-manno-octulosonate  (intracellular)
   Genes: HPSJM_04880 or MetaCyc_GH29_964_MONOMER

13. ATP:2,3,2',3'-tetrakis(3-hydroxytetradecanoyl)-D-glucosaminyl-beta-D-1,6-glucosaminyl-alpha-phosphate 4-O'-phosphotransferase, EC 2.7.1.130
   H(+) + lipid IVA(4-) + ADP <-> lipid A disaccharide + ATP  (intracellular)
   Genes: HPSJM_01760 or MetaCyc_GH29_345_MONOMER

14. UDP-2,3-bis(3-hydroxytetradecanoyl)glucosamine:2,3-bis-(3-hydroxytetradecanoyl)-alpha-D-glucosaminyl-1-phosphate 2,3-bis(3-hydroxytetradecanoyl)-glucosaminyltransferase, EC 2.4.1.182
   H(+) + lipid A disaccharide + UDP <-> UDP-2,3-bis(3-hydroxytetradecanoyl)-D-glucosamine(2-) + lipid X(2-)  (intracellular)
   Genes: HPSJM_04400 or MetaCyc_GH29_869_MONOMER

15. UDP-2,3-bis[(3R)-3-hydroxymyristoyl]-alpha-D-glucosamine 2,3-bis[(3R)-3-hydroxymyristoyl]-beta-D-glucosaminyl 1-phosphate phosphohydrolase, EC 3.6.1.54
   2 H(+) + lipid X(2-) + UMP(2-) <-> UDP-2,3-bis(3-hydroxytetradecanoyl)-D-glucosamine(2-) + H2O  (intracellular)
   Genes: HPSJM_05215 or MetaCyc_GH29_1028_MONOMER

16. (3R)-3-hydroxymyristoyl-[acyl-carrier protein]:UDP-3-O-[(3R)-3-hydroxymyristoyl]-alpha-D-glucosamine N-acetyltransferase, EC 2.3.1.191
   UDP-2,3-bis(3-hydroxytetradecanoyl)-D-glucosamine(2-) + holo-[acyl-carrier protein] <-> (3R)-3-Hydroxytetradecanoyl-[acyl-carrier protein] + UDP-3-O-[(3R)-3-hydroxytetradecanoyl]-D-glucosamine(1-)  (intracellular)
   Genes: HPSJM_01065

17. (R)-3-Hydroxytetradecanoly-[acyl-carrier-protein]:UDP-N-acetyl-glucosamine 3-O-(3-hydroxytetradecanoyl)transferase, EC 2.3.1.129
   UDP-3-O-[(3R)-3-hydroxytetradecanoyl]-N-acetyl-alpha-D-glucosamine + holo-[acyl-carrier protein] <-> (3R)-3-Hydroxytetradecanoyl-[acyl-carrier protein] + UDP-N-acetyl-alpha-D-glucosamine(2-)  (intracellular)
   Genes: HPSJM_07060

18. UDP-3-O-[(3R)-3-hydroxymyristoyl]-N-acetylglucosamine amidohydrolase, EC 3.5.1.108
   H2O + UDP-3-O-[(3R)-3-hydroxytetradecanoyl]-N-acetyl-alpha-D-glucosamine <-> UDP-3-O-[(3R)-3-hydroxytetradecanoyl]-D-glucosamine(1-) + acetate  (intracellular)
   Genes: HPSJM_02085 or MetaCyc_GH29_412_MONOMER

19. D-glycero-alpha-D-manno-heptose 1,7-bisphosphate 7-phosphohydrolase, EC 3.1.3.83
   H2O + D-glycero-alpha-D-manno-heptose 1,7-bisphosphate <-> D-glycero-alpha-D-manno-heptose 1-phosphate + phosphate  (intracellular)
   Genes: HPSJM_04365

20. D-glycero-alpha-D-manno-heptose 7-phosphate aldose-ketose-isomerase, EC 5.3.1.28
   sedoheptulose 7-phosphate(2-) <-> D-glycero-alpha-D-manno-heptose 7-phosphate  (intracellular)
   Genes: HPSJM_04350

Genes: HPSJM_01275, MetaCyc_GH29_247_MONOMER, HPSJM_08115, MetaCyc_GH29_1603_MONOMER, HPSJM_01760, MetaCyc_GH29_345_MONOMER, HPSJM_04400, MetaCyc_GH29_869_MONOMER, HPSJM_00865, HPSJM_07165, HPSJM_04350, HPSJM_04365, MetaCyc_GH29_862_MONOMER, HPSJM_04355, MetaCyc_GH29_860_MONOMER, HPSJM_01515, MetaCyc_GH29_296_MONOMER, HPSJM_04880, MetaCyc_GH29_964_MONOMER, HPSJM_04360, MetaCyc_GH29_861_MONOMER, HPSJM_05215, MetaCyc_GH29_1028_MONOMER, HPSJM_00015, MetaCyc_GH29_3_MONOMER, HPSJM_01065, HPSJM_02085, MetaCyc_GH29_412_MONOMER, HPSJM_07060